Cell Envelope Biosynthesis in Bacillus infantis NRRL B 14911
Subsystem of EMBL GEMs Bacillus infantis NRRL B 14911, a genome-scale metabolic model of Bacillus infantis NRRL B 14911. It holds 104 reactions and 49 genes.
The model file names no subsystems; reactions are grouped by the subsystem or pathway that their identifiers have in BiGG, VMH, KEGG or MetaCyc, so a group may be only a fragment of its pathway.

1. 3-oxoacyl-[acyl-carrier-protein] reductase (n-C4:0), EC 1.1.1.100
   Acetoacetyl-ACP + H+ + NADPH <=> (3R)-3-Hydroxyacyl-[acyl-carrier protein] + NADP+  (cytosol)
   Genes: ACZZZ1_RS07845 [WP_009794138_1] or WP_009794281.1 or WP_009794368.1 or ACZZZ1_RS24235 [WP_009794442_1] or WP_009795394.1 or WP_009795495.1

2. 3-hydroxyacyl-[acyl-carrier-protein] dehydratase (n-C4:0), EC 4.2.1.58
   (3R)-3-Hydroxyacyl-[acyl-carrier protein] => But-2-enoyl-[acyl-carrier protein] + H2O  (cytosol)

3. Enoyl-[acyl-carrier-protein] reductase (NADH) (n-C4:0), EC 2.3.1.-
   But-2-enoyl-[acyl-carrier protein] + H+ + NADH => Butyryl-ACP (n-C4:0ACP) + NAD+  (cytosol)
   Genes: ACZZZ1_RS08825 [WP_022543677_1]

4. 3-oxoacyl-[acyl-carrier-protein] synthase (n-C6:0), EC 2.3.1.86
   Butyryl-ACP (n-C4:0ACP) + H+ + Malonyl-[acyl-carrier protein] => 3-Oxohexanoyl-[acyl-carrier protein] + Acyl carrier protein + CO2  (cytosol)
   Genes: WP_035402669.1

5. 3-oxoacyl-[acyl-carrier-protein] reductase (n-C6:0), EC 2.3.1.86
   3-Oxohexanoyl-[acyl-carrier protein] + H+ + NADPH <=> (R)-3-Hydroxyhexanoyl-[acyl-carrier protein] + NADP+  (cytosol)
   Genes: ACZZZ1_RS07845 [WP_009794138_1] or WP_009794281.1 or WP_009794368.1 or ACZZZ1_RS24235 [WP_009794442_1] or WP_009795394.1 or WP_009795495.1

6. 3-hydroxyacyl-[acyl-carrier-protein] dehydratase (n-C6:0), EC 4.2.1.59
   (R)-3-Hydroxyhexanoyl-[acyl-carrier protein] => H2O + Trans-Hex-2-enoyl-[acyl-carrier protein]  (cytosol)

7. Enoyl-[acyl-carrier-protein] reductase (NADH) (n-C6:0), EC 2.3.1.-
   H+ + NADH + Trans-Hex-2-enoyl-[acyl-carrier protein] => Hexanoyl-ACP (n-C6:0ACP) + NAD+  (cytosol)
   Genes: ACZZZ1_RS08825 [WP_022543677_1]

8. 3-oxoacyl-[acyl-carrier-protein] synthase (n-C8:0), EC 2.3.1.86
   H+ + Hexanoyl-ACP (n-C6:0ACP) + Malonyl-[acyl-carrier protein] => 3-Oxooctanoyl-[acyl-carrier protein] + Acyl carrier protein + CO2  (cytosol)
   Genes: WP_035402669.1

9. 3-oxoacyl-[acyl-carrier-protein] reductase (n-C8:0), EC 2.3.1.86
   3-Oxooctanoyl-[acyl-carrier protein] + H+ + NADPH <=> (R)-3-Hydroxyoctanoyl-[acyl-carrier protein] + NADP+  (cytosol)
   Genes: ACZZZ1_RS07845 [WP_009794138_1] or WP_009794281.1 or WP_009794368.1 or ACZZZ1_RS24235 [WP_009794442_1] or WP_009795394.1 or WP_009795495.1

10. 3-hydroxyacyl-[acyl-carrier-protein] dehydratase (n-C8:0), EC 4.2.1.59
   (R)-3-Hydroxyoctanoyl-[acyl-carrier protein] => H2O + Trans-Oct-2-enoyl-[acyl-carrier protein]  (cytosol)

11. Enoyl-[acyl-carrier-protein] reductase (NADH) (n-C8:0), EC 2.3.1.-
   H+ + NADH + Trans-Oct-2-enoyl-[acyl-carrier protein] => NAD+ + Octanoyl-ACP (n-C8:0ACP)  (cytosol)
   Genes: ACZZZ1_RS08825 [WP_022543677_1]

12. 3-oxoacyl-[acyl-carrier-protein] synthase (n-C10:0), EC 2.3.1.86
   H+ + Malonyl-[acyl-carrier protein] + Octanoyl-ACP (n-C8:0ACP) => 3-Oxodecanoyl-[acyl-carrier protein] + Acyl carrier protein + CO2  (cytosol)
   Genes: WP_035402669.1

13. 3-oxoacyl-[acyl-carrier-protein] reductase (n-C10:0), EC 2.3.1.86
   3-Oxodecanoyl-[acyl-carrier protein] + H+ + NADPH <=> (R)-3-Hydroxydecanoyl-[acyl-carrier protein] + NADP+  (cytosol)
   Genes: ACZZZ1_RS07845 [WP_009794138_1] or WP_009794281.1 or WP_009794368.1 or ACZZZ1_RS24235 [WP_009794442_1] or WP_009795394.1 or WP_009795495.1

14. 3-hydroxyacyl-[acyl-carrier-protein] dehydratase (n-C10:0), EC 4.2.1.59
   (R)-3-Hydroxydecanoyl-[acyl-carrier protein] => H2O + Trans-Dec-2-enoyl-[acyl-carrier protein]  (cytosol)

15. Enoyl-[acyl-carrier-protein] reductase (NADH) (n-C10:0), EC 2.3.1.-
   H+ + NADH + Trans-Dec-2-enoyl-[acyl-carrier protein] => Decanoyl-ACP (n-C10:0ACP) + NAD+  (cytosol)
   Genes: ACZZZ1_RS08825 [WP_022543677_1]

16. 3-oxoacyl-[acyl-carrier-protein] synthase (n-C12:0), EC 2.3.1.86
   Decanoyl-ACP (n-C10:0ACP) + H+ + Malonyl-[acyl-carrier protein] => 3-Oxododecanoyl-[acyl-carrier protein] + Acyl carrier protein + CO2  (cytosol)
   Genes: WP_035402669.1

17. 3-oxoacyl-[acyl-carrier-protein] reductase (n-C12:0), EC 2.3.1.86
   3-Oxododecanoyl-[acyl-carrier protein] + H+ + NADPH <=> (R)-3-Hydroxydodecanoyl-[acyl-carrier protein] + NADP+  (cytosol)
   Genes: ACZZZ1_RS07845 [WP_009794138_1] or WP_009794281.1 or WP_009794368.1 or ACZZZ1_RS24235 [WP_009794442_1] or WP_009795394.1 or WP_009795495.1

18. 3-hydroxyacyl-[acyl-carrier-protein] dehydratase (n-C12:0), EC 4.2.1.59
   (R)-3-Hydroxydodecanoyl-[acyl-carrier protein] => H2O + Trans-Dodec-2-enoyl-[acyl-carrier protein]  (cytosol)

19. Enoyl-[acyl-carrier-protein] reductase (NADH) (n-C12:0), EC 2.3.1.-
   H+ + NADH + Trans-Dodec-2-enoyl-[acyl-carrier protein] => Dodecanoyl-ACP (n-C12:0ACP) + NAD+  (cytosol)
   Genes: ACZZZ1_RS08825 [WP_022543677_1]

20. 3-oxoacyl-[acyl-carrier-protein] synthase (n-C14:0), EC 2.3.1.86
   Dodecanoyl-ACP (n-C12:0ACP) + H+ + Malonyl-[acyl-carrier protein] => 3-Oxotetradecanoyl-[acyl-carrier protein] + Acyl carrier protein + CO2  (cytosol)
   Genes: WP_035402669.1

21. 3-oxoacyl-[acyl-carrier-protein] reductase (n-C14:0), EC 2.3.1.86
   3-Oxotetradecanoyl-[acyl-carrier protein] + H+ + NADPH <=> (R)-3-Hydroxytetradecanoyl-[acyl-carrier protein] + NADP+  (cytosol)
   Genes: ACZZZ1_RS07845 [WP_009794138_1] or WP_009794281.1 or WP_009794368.1 or ACZZZ1_RS24235 [WP_009794442_1] or WP_009795394.1 or WP_009795495.1

22. 3-hydroxyacyl-[acyl-carrier-protein] dehydratase (n-C14:0), EC 4.2.1.59
   (R)-3-Hydroxytetradecanoyl-[acyl-carrier protein] => H2O + Trans-Tetradec-2-enoyl-[acyl-carrier protein]  (cytosol)

23. Enoyl-[acyl-carrier-protein] reductase (NADH) (n-C14:0), EC 2.3.1.-
   H+ + NADH + Trans-Tetradec-2-enoyl-[acyl-carrier protein] => Myristoyl-ACP (n-C14:0ACP) + NAD+  (cytosol)
   Genes: ACZZZ1_RS08825 [WP_022543677_1]

24. 3-oxoacyl-[acyl-carrier-protein] synthase (n-C16:0), EC 2.3.1.86
   H+ + Malonyl-[acyl-carrier protein] + Myristoyl-ACP (n-C14:0ACP) => 3-Oxohexadecanoyl-[acyl-carrier protein] + Acyl carrier protein + CO2  (cytosol)
   Genes: WP_035402669.1

25. 3-oxoacyl-[acyl-carrier-protein] reductase (n-C16:0), EC 2.3.1.86
   3-Oxohexadecanoyl-[acyl-carrier protein] + H+ + NADPH <=> R-3-hydroxypalmitoyl-[acyl-carrier protein] + NADP+  (cytosol)
   Genes: ACZZZ1_RS07845 [WP_009794138_1] or WP_009794281.1 or WP_009794368.1 or ACZZZ1_RS24235 [WP_009794442_1] or WP_009795394.1 or WP_009795495.1

26. 3-hydroxyacyl-[acyl-carrier-protein] dehydratase (n-C16:0), EC 4.2.1.59
   R-3-hydroxypalmitoyl-[acyl-carrier protein] => H2O + Trans-Hexadec-2-enoyl-[acyl-carrier protein]  (cytosol)

27. Enoyl-[acyl-carrier-protein] reductase (NADH) (n-C16:0), EC 1.3.1.9
   H+ + NADH + Trans-Hexadec-2-enoyl-[acyl-carrier protein] => NAD+ + Palmitoyl-ACP (n-C16:0ACP)  (cytosol)
   Genes: ACZZZ1_RS08825 [WP_022543677_1]

28. 3-oxoacyl-[acyl-carrier-protein] synthase (n-C18:0), EC 2.3.1.41
   H+ + Malonyl-[acyl-carrier protein] + Palmitoyl-ACP (n-C16:0ACP) => 3-Oxooctadecanoyl-[acyl-carrier protein] + Acyl carrier protein + CO2  (cytosol)
   Genes: WP_035402669.1

29. 3-oxoacyl-[acyl-carrier-protein] reductase (n-C18:0), EC 1.1.1.100
   3-Oxooctadecanoyl-[acyl-carrier protein] + H+ + NADPH <=> (R)-3-Hydroxyoctadecanoyl-[acyl-carrier protein] + NADP+  (cytosol)
   Genes: ACZZZ1_RS07845 [WP_009794138_1] or WP_009794281.1 or WP_009794368.1 or ACZZZ1_RS24235 [WP_009794442_1] or WP_009795394.1 or WP_009795495.1

30. 3-hydroxyacyl-[acyl-carrier-protein] dehydratase (n-C18:0), EC 4.2.1.61
   (R)-3-Hydroxyoctadecanoyl-[acyl-carrier protein] => H2O + Trans-octadec-2-enoyl-[acyl-carrier protein]  (cytosol)

31. Enoyl-[acyl-carrier-protein] reductase (NADH) (n-C18:0), EC 1.3.1.9
   H+ + NADH + Trans-octadec-2-enoyl-[acyl-carrier protein] => NAD+ + Octadecanoyl-ACP (n-C18:0ACP)  (cytosol)
   Genes: ACZZZ1_RS08825 [WP_022543677_1]

32. Trans-2-decenoyl-ACP isomerase
   Trans-Dec-2-enoyl-[acyl-carrier protein] <=> Cis-dec-3-enoyl-[acyl-carrier protein] (n-C10:1)  (cytosol)

33. 3-oxoacyl-[acyl-carrier-protein] synthase (n-C12:1), EC 2.3.1.41
   Cis-dec-3-enoyl-[acyl-carrier protein] (n-C10:1) + H+ + Malonyl-[acyl-carrier protein] => 3-oxo-cis-dodec-5-enoyl-[acyl-carrier protein] + Acyl carrier protein + CO2  (cytosol)
   Genes: WP_035402669.1

34. 3-oxoacyl-[acyl-carrier-protein] reductase (n-C12:1), EC 1.1.1.100
   3-oxo-cis-dodec-5-enoyl-[acyl-carrier protein] + H+ + NADPH => (R)-3-hydroxy-cis-dodec-5-enoyl-[acyl-carrier protein] + NADP+  (cytosol)
   Genes: ACZZZ1_RS07845 [WP_009794138_1] or WP_009794281.1 or WP_009794368.1 or ACZZZ1_RS24235 [WP_009794442_1] or WP_009795394.1 or WP_009795495.1

35. 3-hydroxyacyl-[acyl-carrier-protein] dehydratase (n-C12:1), EC 4.2.1.61
   (R)-3-hydroxy-cis-dodec-5-enoyl-[acyl-carrier protein] => H2O + Trans-3-cis-5-dodecenoyl-[acyl-carrier protein]  (cytosol)

36. Enoyl-[acyl-carrier-protein] reductase (NADH) (n-C12:1), EC 1.3.1.9
   H+ + NADH + Trans-3-cis-5-dodecenoyl-[acyl-carrier protein] => Cis-dodec-5-enoyl-[acyl-carrier protein] (n-C12:1) + NAD+  (cytosol)
   Genes: ACZZZ1_RS08825 [WP_022543677_1]

37. 3-oxoacyl-[acyl-carrier-protein] synthase (n-C14:1), EC 2.3.1.41
   Cis-dodec-5-enoyl-[acyl-carrier protein] (n-C12:1) + H+ + Malonyl-[acyl-carrier protein] => 3-oxo-cis-myristol-7-eoyl-[acyl-carrier protein] + Acyl carrier protein + CO2  (cytosol)
   Genes: WP_035402669.1

38. 3-oxoacyl-[acyl-carrier-protein] reductase (n-C14:1), EC 1.1.1.100
   3-oxo-cis-myristol-7-eoyl-[acyl-carrier protein] + H+ + NADPH => (R)-3-hydroxy-cis-myristol-7-eoyl-[acyl-carrier protein] + NADP+  (cytosol)
   Genes: ACZZZ1_RS07845 [WP_009794138_1] or WP_009794281.1 or WP_009794368.1 or ACZZZ1_RS24235 [WP_009794442_1] or WP_009795394.1 or WP_009795495.1

39. 3-hydroxyacyl-[acyl-carrier-protein] dehydratase (n-C14:1), EC 4.2.1.61
   (R)-3-hydroxy-cis-myristol-7-eoyl-[acyl-carrier protein] => H2O + Trans-3-cis-7-myristoleoyl-[acyl-carrier protein]  (cytosol)

40. Enoyl-[acyl-carrier-protein] reductase (NADH) (n-C14:1), EC 1.3.1.9
   H+ + NADH + Trans-3-cis-7-myristoleoyl-[acyl-carrier protein] => NAD+ + Cis-tetradec-7-enoyl-[acyl-carrier protein] (n-C14:1)  (cytosol)
   Genes: ACZZZ1_RS08825 [WP_022543677_1]

41. 3-oxoacyl-[acyl-carrier-protein] synthase (n-C16:1), EC 2.3.1.41
   H+ + Malonyl-[acyl-carrier protein] + Cis-tetradec-7-enoyl-[acyl-carrier protein] (n-C14:1) => 3-oxo-cis-palm-9-eoyl-[acyl-carrier protein] + Acyl carrier protein + CO2  (cytosol)
   Genes: WP_035402669.1

42. 3-oxoacyl-[acyl-carrier-protein] reductase (n-C16:1), EC 1.1.1.100
   3-oxo-cis-palm-9-eoyl-[acyl-carrier protein] + H+ + NADPH => (R)-3-hydroxy-cis-palm-9-eoyl-[acyl-carrier protein] + NADP+  (cytosol)
   Genes: ACZZZ1_RS07845 [WP_009794138_1] or WP_009794281.1 or WP_009794368.1 or ACZZZ1_RS24235 [WP_009794442_1] or WP_009795394.1 or WP_009795495.1

43. 3-hydroxyacyl-[acyl-carrier-protein] dehydratase (n-C16:1), EC 4.2.1.61
   (R)-3-hydroxy-cis-palm-9-eoyl-[acyl-carrier protein] => H2O + Trans-3-cis-9-palmitoleoyl-[acyl-carrier protein]  (cytosol)

44. Enoyl-[acyl-carrier-protein] reductase (NADH) (n-C16:1), EC 1.3.1.9
   H+ + NADH + Trans-3-cis-9-palmitoleoyl-[acyl-carrier protein] => Cis-hexadec-9-enoyl-[acyl-carrier protein] (n-C16:1) + NAD+  (cytosol)
   Genes: ACZZZ1_RS08825 [WP_022543677_1]

45. 3-oxoacyl-[acyl-carrier-protein] synthase (n-C18:1), EC 2.3.1.179
   H+ + Cis-hexadec-9-enoyl-[acyl-carrier protein] (n-C16:1) + Malonyl-[acyl-carrier protein] => 3-oxo-cis-vacc-11-enoyl-[acyl-carrier protein] + Acyl carrier protein + CO2  (cytosol)
   Genes: WP_035402669.1

46. 3-oxoacyl-[acyl-carrier-protein] reductase (n-C18:1), EC 1.1.1.100
   3-oxo-cis-vacc-11-enoyl-[acyl-carrier protein] + H+ + NADPH => (R)-3-hydroxy-cis-vacc-11-enoyl-[acyl-carrier protein] + NADP+  (cytosol)
   Genes: ACZZZ1_RS07845 [WP_009794138_1] or WP_009794281.1 or WP_009794368.1 or ACZZZ1_RS24235 [WP_009794442_1] or WP_009795394.1 or WP_009795495.1

47. 3-hydroxyacyl-[acyl-carrier-protein] dehydratase (n-C18:1), EC 4.2.1.61
   (R)-3-hydroxy-cis-vacc-11-enoyl-[acyl-carrier protein] => H2O + Trans-3-cis-11-vacceoyl-[acyl-carrier protein]  (cytosol)

48. Enoyl-[acyl-carrier-protein] reductase (NADH) (n-C18:1), EC 1.3.1.9
   H+ + NADH + Trans-3-cis-11-vacceoyl-[acyl-carrier protein] => NAD+ + Cis-octadec-11-enoyl-[acyl-carrier protein] (n-C18:1)  (cytosol)
   Genes: ACZZZ1_RS08825 [WP_022543677_1]

49. D-alanine-D-alanine ligase (reversible), EC 6.3.2.4
   2 D-Alanine + ATP <=> ADP + D-Alanyl-D-alanine + H+ + Phosphate  (cytosol)
   Genes: ACZZZ1_RS01380 [WP_009795765_1]

50. UDP-N-acetylmuramoyl-L-alanyl-D-glutamyl-meso-2,6-diaminopimeloyl-D-alanyl-D-alanine synthetase, EC 6.3.2.10
   D-Alanyl-D-alanine + ATP + UDP-N-acetylmuramoyl-L-alanyl-D-gamma-glutamyl-meso-2,6-diaminopimelate => ADP + H+ + Phosphate + UDP-N-acetylmuramoyl-L-alanyl-D-glutamyl-meso-2,6-diaminopimeloyl-D-alanyl-D-alanine  (cytosol)
   Genes: WP_009795766.1

51. Phospho-N-acetylmuramoyl-pentapeptide-transferase (meso-2,6-diaminopimelate), EC 2.7.8.13
   Undecaprenyl phosphate + UDP-N-acetylmuramoyl-L-alanyl-D-glutamyl-meso-2,6-diaminopimeloyl-D-alanyl-D-alanine => Undecaprenyl-diphospho-N-acetylmuramoyl-L-alanyl-D-glutamyl-meso-2,6-diaminopimeloyl-D-alanyl-D-alanine + UMP  (cytosol)
   Genes: mraY [WP_009791179_1]

52. UDP-N-acetylglucosamine-N-acetylmuramyl-(pentapeptide)pyrophosphoryl-undecaprenol N-acetylglucosamine transferase, EC 2.4.1.227
   UDP-N-acetyl-D-glucosamine + Undecaprenyl-diphospho-N-acetylmuramoyl-L-alanyl-D-glutamyl-meso-2,6-diaminopimeloyl-D-alanyl-D-alanine => H+ + Undecaprenyl-diphospho-N-acetylmuramoyl-(N-acetylglucosamine)-L-ala-D-glu-meso-2,6-diaminopimeloyl-D-ala-D-ala + UDP  (cytosol)
   Genes: murG [WP_009791183_1] or WP_009793860.1

53. Ethanolamine ammonia-lyase, EC 4.3.1.7
   Ethanolamine => Acetaldehyde + Ammonium  (cytosol)

54. Fatty-acid-CoA ligase (decanoate transport via vectoral Co-A coupling)
   ATP [cytosol] + CoA [cytosol] + Decanoate (n-C10:0) [periplasm] + H+ [periplasm] => AMP [cytosol] + Decanoyl-CoA (n-C10:0CoA) [cytosol] + H+ [cytosol] + Diphosphate [cytosol]
   Genes: WP_022543561.1 or WP_022543593.1

55. Fatty-acid-CoA ligase (dodecanoate transport via vectoral Co-A coupling)
   ATP [cytosol] + CoA [cytosol] + Dodecanoate (n-C12:0) [periplasm] + H+ [periplasm] => AMP [cytosol] + Dodecanoyl-CoA (n-C12:0CoA) [cytosol] + H+ [cytosol] + Diphosphate [cytosol]
   Genes: WP_022543561.1 or WP_022543593.1

56. Fatty-acid-CoA ligase (tetradecanoate transport via vectoral Co-A coupling)
   ATP [cytosol] + CoA [cytosol] + H+ [periplasm] + Tetradecanoate (n-C14:0) [periplasm] => AMP [cytosol] + H+ [cytosol] + Diphosphate [cytosol] + Tetradecanoyl-CoA (n-C14:0CoA) [cytosol]
   Genes: WP_022543561.1 or WP_022543593.1

57. Fatty-acid-CoA thioesterase (tetradecanoate), EC 3.1.2.2
   H2O + Tetradecanoyl-CoA (n-C14:0CoA) => CoA + H+ + Tetradecanoate (n-C14:0)  (cytosol)
   Genes: ACZZZ1_RS03540 [WP_009792208_1]

58. Fatty-acid-CoA ligase (tetradecenoate transport via vectoral Co-A coupling)
   ATP [cytosol] + CoA [cytosol] + H+ [periplasm] + Tetradecenoate (n-C14:1) [periplasm] => AMP [cytosol] + H+ [cytosol] + Diphosphate [cytosol] + Tetradecenoyl-CoA (n-C14:1CoA) [cytosol]
   Genes: WP_022543561.1 or WP_022543593.1

59. Fatty-acid-CoA ligase (hexadecanoate transport via vectoral Co-A coupling)
   ATP [cytosol] + CoA [cytosol] + H+ [periplasm] + Hexadecanoate (n-C16:0) [periplasm] => AMP [cytosol] + H+ [cytosol] + Palmitoyl-CoA (n-C16:0CoA) [cytosol] + Diphosphate [cytosol]
   Genes: WP_022543561.1 or WP_022543593.1

60. Fatty-acid-CoA thioesterase (hexadecanoate), EC 3.1.2.22
   H2O + Palmitoyl-CoA (n-C16:0CoA) => CoA + H+ + Hexadecanoate (n-C16:0)  (cytosol)
   Genes: ACZZZ1_RS03540 [WP_009792208_1]

61. Fatty-acid-CoA ligase (hexadecenoate transport via vectoral Co-A coupling)
   ATP [cytosol] + CoA [cytosol] + H+ [periplasm] + Hexadecenoate (n-C16:1) [periplasm] => AMP [cytosol] + H+ [cytosol] + Hexadecenoyl-CoA (n-C16:1CoA) [cytosol] + Diphosphate [cytosol]
   Genes: WP_022543561.1 or WP_022543593.1

62. Fatty-acid-CoA thioesterase (hexadecenoate)
   H2O + Hexadecenoyl-CoA (n-C16:1CoA) => CoA + H+ + Hexadecenoate (n-C16:1)  (cytosol)
   Genes: ACZZZ1_RS03540 [WP_009792208_1]

63. Fatty-acid-CoA ligase (octadecanoate transport via vectoral Co-A coupling)
   ATP [cytosol] + CoA [cytosol] + H+ [periplasm] + Octadecanoate (n-C18:0) [periplasm] => AMP [cytosol] + H+ [cytosol] + Diphosphate [cytosol] + Stearoyl-CoA (n-C18:0CoA) [cytosol]
   Genes: WP_022543561.1 or WP_022543593.1

64. Fatty-acid-CoA ligase (octadecenoate transport via vectoral Co-A coupling)
   ATP [cytosol] + CoA [cytosol] + H+ [periplasm] + Octadecenoate (n-C18:1) [periplasm] => AMP [cytosol] + H+ [cytosol] + Octadecenoyl-CoA (n-C18:1CoA) [cytosol] + Diphosphate [cytosol]
   Genes: WP_022543561.1 or WP_022543593.1

65. Fatty-acid-CoA ligase (hexanoate transport via vectoral Co-A coupling)
   ATP [cytosol] + CoA [cytosol] + H+ [periplasm] + Hexanoate (n-C6:0) [periplasm] => AMP [cytosol] + H+ [cytosol] + Hexanoyl-CoA (n-C6:0CoA) [cytosol] + Diphosphate [cytosol]
   Genes: WP_022543561.1 or WP_022543593.1

66. Fatty-acid-CoA thioesterase (hexanoate)
   H2O + Hexanoyl-CoA (n-C6:0CoA) => CoA + H+ + Hexanoate (n-C6:0)  (cytosol)

67. Fatty-acid-CoA ligase (octanoate transport via vectoral Co-A coupling)
   ATP [cytosol] + CoA [cytosol] + H+ [periplasm] + Octanoate (n-C8:0) [periplasm] => AMP [cytosol] + H+ [cytosol] + Octanoyl-CoA (n-C8:0CoA) [cytosol] + Diphosphate [cytosol]
   Genes: WP_022543561.1 or WP_022543593.1

68. Fatty-acid-CoA thioesterase (octanoate)
   H2O + Octanoyl-CoA (n-C8:0CoA) => CoA + H+ + Octanoate (n-C8:0)  (cytosol)

69. Glucosamine-1-phosphate N-acetyltransferase, EC 2.3.1.157
   Acetyl-CoA + D-Glucosamine 1-phosphate => N-Acetyl-D-glucosamine 1-phosphate + CoA + H+  (cytosol)
   Genes: WP_009796169.1

70. UDP-N-acetylglucosamine diphosphorylase, EC 2.7.7.23
   N-Acetyl-D-glucosamine 1-phosphate + H+ + UTP => Diphosphate + UDP-N-acetyl-D-glucosamine  (cytosol)
   Genes: WP_009796169.1

71. UDP-N-acetylglucosamine 1-carboxyvinyltransferase, EC 2.5.1.7
   Phosphoenolpyruvate + UDP-N-acetyl-D-glucosamine => Phosphate + UDP-N-acetyl-3-O-(1-carboxyvinyl)-D-glucosamine  (cytosol)
   Genes: ACZZZ1_RS23620 [WP_009792598_1] or murA [WP_009792654_1]

72. UDP-N-acetylenolpyruvoylglucosamine reductase, EC 1.3.1.98
   H+ + NADPH + UDP-N-acetyl-3-O-(1-carboxyvinyl)-D-glucosamine => NADP+ + UDP-N-acetylmuramate  (cytosol)
   Genes: murB [WP_009791184_1] or WP_009793543.1

73. UDP-N-acetylmuramoyl-L-alanine synthetase, EC 6.3.2.8
   L-Alanine + ATP + UDP-N-acetylmuramate => ADP + H+ + Phosphate + UDP-N-acetylmuramoyl-L-alanine  (cytosol)
   Genes: murC [WP_009795373_1]

74. UDP-N-acetylmuramoyl-L-alanyl-D-glutamate synthetase, EC 6.3.2.9
   ATP + D-Glutamate + UDP-N-acetylmuramoyl-L-alanine => ADP + H+ + Phosphate + UDP-N-acetylmuramoyl-L-alanyl-D-glutamate  (cytosol)
   Genes: WP_009791180.1

75. UDP-N-acetylmuramoyl-L-alanyl-D-glutamyl-meso-2,6-diaminopimelate synthetase, EC 6.3.2.13
   Meso-2,6-Diaminoheptanedioate + ATP + UDP-N-acetylmuramoyl-L-alanyl-D-glutamate => ADP + H+ + Phosphate + UDP-N-acetylmuramoyl-L-alanyl-D-gamma-glutamyl-meso-2,6-diaminopimelate  (cytosol)
   Genes: WP_009794391.1 or WP_022543695.1

76. Alpha-D-glucose cytidylyltransferase, EC 2.7.7.33
   CTP + D-Glucose 1-phosphate + H+ <=> Diphosphate + CDP-glucose  (cytosol)

77. CDP glucose 4 6 dehydratase, EC 4.2.1.45
   CDP-glucose => H2O + CDP-4-dehydro-6-deoxy-D-glucose  (cytosol)

78. CDP 4 dehydro 6 deoxyglucose reductase
   H+ + NADH + CDP-4-dehydro-6-deoxy-D-glucose => H2O + NAD+ + CDP-4-dehydro-3-6-dideoxy-D-glucose  (cytosol)

79. CDP abequose synthase
   H+ + NADH + CDP-4-dehydro-3-6-dideoxy-D-glucose => NAD+ + CDP-abequose  (cytosol)

80. Glucose-1-phosphate thymidylyltransferase, EC 2.7.7.24
   DTTP + D-Glucose 1-phosphate + H+ => DTDPglucose + Diphosphate  (cytosol)
   Genes: WP_009790846.1

81. DTDPglucose 4,6-dehydratase, EC 4.2.1.46
   DTDPglucose => DTDP-4-dehydro-6-deoxy-D-glucose + H2O  (cytosol)
   Genes: ACZZZ1_RS11430 [WP_009790838_1] or WP_009790845.1 or WP_009793308.1 or WP_009794160.1 or WP_009795164.1 or WP_022544480.1

82. DTDP-4-dehydrorhamnose 3,5-epimerase, EC 5.1.3.13
   DTDP-4-dehydro-6-deoxy-D-glucose => DTDP-4-dehydro-6-deoxy-L-mannose  (cytosol)
   Genes: ACZZZ1_RS11455 [WP_009790843_1]

83. DTDP-4-dehydrorhamnose reductase, EC 1.1.1.133
   DTDP-4-dehydro-6-deoxy-L-mannose + H+ + NADPH => DTDP-L-rhamnose + NADP+  (cytosol)
   Genes: WP_009790844.1

84. UTP-glucose-1-phosphate uridylyltransferase (irreversible), EC 2.7.7.9
   D-Glucose 1-phosphate + H+ + UTP => Diphosphate + UDPglucose  (cytosol)
   Genes: WP_009793517.1 or WP_009793698.1 or galU [WP_009794378_1]

85. UDPglucose 6-dehydrogenase, EC 1.1.1.22
   H2O + 2 NAD+ + UDPglucose => 3 H+ + 2 NADH + UDP-D-glucuronate  (cytosol)
   Genes: WP_009792726.1 or WP_009794377.1

86. Glutamine-fructose-6-phosphate transaminase, EC 2.6.1.16
   D-Fructose 6-phosphate + L-Glutamine => D-Glucosamine 6-phosphate + L-Glutamate  (cytosol)
   Genes: WP_009795686.1

87. Phosphoglucosamine mutase, EC 5.4.2.10
   D-Glucosamine 1-phosphate <=> D-Glucosamine 6-phosphate  (cytosol)
   Genes: glmM [WP_022543227_1]

88. Glutamate racemase, EC 5.1.1.3
   D-Glutamate <=> L-Glutamate  (cytosol)
   Genes: WP_009796035.1

89. Mannose-1-phosphate guanylyltransferase (GDP), EC 2.7.7.22
   GDP + H+ + D-Mannose 1-phosphate => GDP-D-mannose + Phosphate  (cytosol)

90. Murein D,D-carboxypeptidase (murein5p3p) (periplasm), EC 3.4.16.4
   H2O + Two linked disacharide pentapeptide and tripeptide murein units (uncrosslinked, middle of chain) => D-Alanine + Two linked disacharide tetrapeptide and tripeptide murein units (uncrosslinked, middle of chain)  (extracellular space)
   Genes: ACZZZ1_RS12365 [WP_009793807_1] or ACZZZ1_RS17270 [WP_035403067_1]

91. Myo-inositol 1-phosphatase, EC 3.1.3.25
   H2O + 1D-myo-Inositol 1-phosphate => Myo-Inositol + Phosphate  (cytosol)
   Genes: ACZZZ1_RS08845 [WP_009791108_1]

92. Murein polymerizing transglycosylase
   2 Undecaprenyl-diphospho-N-acetylmuramoyl-(N-acetylglucosamine)-L-ala-D-glu-meso-2,6-diaminopimeloyl-D-ala-D-ala => 2 H+ + Two linked disacharide pentapeptide murein units (uncrosslinked, middle of chain) + 2 Undecaprenyl diphosphate  (extracellular space)
   Genes: WP_022544124.1

93. Murein crosslinking transpeptidase 1A:(A2pm->D-ala) (periplasm)
   Two linked disacharide pentapeptide murein units (uncrosslinked, middle of chain) => D-Alanine + Two disacharide linked murein units, pentapeptide crosslinked tetrapeptide (A2pm->D-ala) (middle of chain)  (extracellular space)
   Genes: WP_022544124.1

94. Murein D,D-carboxypeptidase (murein5px4p) (periplasm), EC 3.4.16.4
   H2O + Two disacharide linked murein units, pentapeptide crosslinked tetrapeptide (A2pm->D-ala) (middle of chain) => D-Alanine + Two disacharide linked murein units, tetrapeptide corsslinked tetrapeptide (A2pm->D-ala) (middle of chain)  (extracellular space)
   Genes: ACZZZ1_RS12365 [WP_009793807_1] or ACZZZ1_RS17270 [WP_035403067_1]

95. Murein crosslinking transpeptidase 1B:(A2pm->A2pm) (periplasm)
   Two linked disacharide pentapeptide murein units (uncrosslinked, middle of chain) => D-Alanyl-D-alanine + Two disacharide linked murein units, pentapeptide corsslinked tripeptide (A2pm->A2pm) (middle of chain)  (extracellular space)
   Genes: WP_022544124.1

96. Murein D,D-carboxypeptidase (murein5p5p) (periplasm), EC 3.4.16.4
   H2O + Two linked disacharide pentapeptide murein units (uncrosslinked, middle of chain) => D-Alanine + Two linked disacharide pentapeptide and tetrapeptide murein units (uncrosslinked, middle of chain)  (extracellular space)
   Genes: ACZZZ1_RS12365 [WP_009793807_1] or ACZZZ1_RS17270 [WP_035403067_1]

97. Murein D,D-carboxypeptidase (murein5p4p) (periplasm), EC 3.4.16.4
   H2O + Two linked disacharide pentapeptide and tetrapeptide murein units (uncrosslinked, middle of chain) => D-Alanine + Two linked disacharide tetrapeptide murein units (uncrosslinked, middle of chain)  (extracellular space)
   Genes: ACZZZ1_RS12365 [WP_009793807_1] or ACZZZ1_RS17270 [WP_035403067_1]

98. Murein polymerizing transglycosylase 2 (three linked units)
   Two linked disacharide pentapeptide murein units (uncrosslinked, middle of chain) + Undecaprenyl-diphospho-N-acetylmuramoyl-(N-acetylglucosamine)-L-ala-D-glu-meso-2,6-diaminopimeloyl-D-ala-D-ala => H+ + Three linked disacharide pentapeptide murein units (uncrosslinked, middle of chain) + Undecaprenyl diphosphate  (extracellular space)
   Genes: WP_022544124.1

99. Murein crosslinking transpeptidase 1A:(A2pm->D-ala) (periplasm)
   Three linked disacharide pentapeptide murein units (uncrosslinked, middle of chain) => 2 D-Alanine + Three disacharide linked murein units (pentapeptide crosslinked tetrapeptide (A2pm->D-ala) tetrapeptide corsslinked tetrapeptide (A2pm->D-ala)) (middle of chain)  (extracellular space)
   Genes: WP_022544124.1

100. Murein D,D-carboxypeptidase (murein5px4px4p) (periplasm), EC 3.4.16.4
   H2O + Three disacharide linked murein units (pentapeptide crosslinked tetrapeptide (A2pm->D-ala) tetrapeptide corsslinked tetrapeptide (A2pm->D-ala)) (middle of chain) => D-Alanine + Three disacharide linked murein units (tetrapeptide crosslinked tetrapeptide (A2pm->D-ala) & tetrapeptide corsslinked tetrapeptide (A2pm->D-ala)) (middle of chain)  (extracellular space)
   Genes: ACZZZ1_RS12365 [WP_009793807_1] or ACZZZ1_RS17270 [WP_035403067_1]

101. Undecaprenyl-diphosphatase (periplasm)
   H2O + Undecaprenyl diphosphate => H+ + Phosphate + Undecaprenyl phosphate  (extracellular space)
   Genes: WP_009795505.1

102. Undecaprenyl phosphate transport (external to cytoplasm)
   Undecaprenyl phosphate [extracellular space] => Undecaprenyl phosphate [cytosol]

103. O-antigen Acetyl-Transferase
   Acetyl-CoA + Undecaprenyl diphosphate galactose-rhamnose-mannose-abequose => CoA + Undecaprenyl diphosphate galactose-rhamnose-mannose-abequose-acetyl  (cytosol)

104. Undecaprenyl-diphosphatase
   H2O + Undecaprenyl diphosphate => H+ + Phosphate + Undecaprenyl phosphate  (cytosol)
   Genes: WP_009794073.1 or WP_009795505.1 or ACZZZ1_RS01100 [WP_022543233_1]